Toluene degradation - Rheinheimera sp. F8
KEGG pathway rhei00623
Organism: Rheinheimera sp. F8 (Prokaryotes > Bacteria > other Gammaproteobacteria > Rheinheimera)
Genes are placed on KEGG's reference pathway by orthology. The organism may not use every step.
Class: Metabolism > Xenobiotics biodegradation and metabolism

Reactions
  4-Cresol => 4-Hydroxybenzaldehyde. 4-Cresol + 4 Oxidized azurin + H2O <=> 4-Hydroxybenzaldehyde + 4 Reduced azurin + 4 H+ (R02675, EC 1.17.9.1). Catalysed by 4-cresol dehydrogenase (hydroxylating) flavoprotein subunit: ATY27_04105, ATY27_12835.
  3-Chloro-2-methyldienelactone => 3-Chloro-2-methylmaleylacetate. 3-Chloro-2-methyldienelactone + H2O <=> 3-Chloro-2-methylmaleylacetate (R09220, EC 3.1.1.45). Catalysed by carboxymethylenebutenolidase: ATY27_00260.
  2-Chloro-5-methyl-cis-dienelactone => 2-Chloro-5-methylmaleylacetate. 2-Chloro-5-methyl-cis-dienelactone + H2O <=> 2-Chloro-5-methylmaleylacetate (R09222, EC 3.1.1.45). Catalysed by carboxymethylenebutenolidase: ATY27_00260.
  2,4-Dimethylphenol => 4-Hydroxy-3-methylbenzaldehyde. 2,4-Dimethylphenol + 4 Oxidized azurin + H2O <=> 4-Hydroxy-3-methylbenzaldehyde + 4 Reduced azurin + 4 H+ (R11194, EC 1.17.9.1). Catalysed by 4-cresol dehydrogenase (hydroxylating) flavoprotein subunit: ATY27_04105, ATY27_12835.
